Terpenoid backbone biosynthesis in Blautia nov ERR2221279
Subsystem of AGORA2 Blautia nov ERR2221279, a genome-scale metabolic model of Blautia nov ERR2221279, version 2.01. It holds 14 reactions and 15 genes.

- Glyceraldehyde 3-phosphate + H+ + Pyruvate -> CO2 + 1-deoxy-D-xylulose 5-phosphate in the cytosol. 1-deoxy-D-xylulose 5-phosphate synthase (EC 4.1.3.37), encoded by ERR2221279.contigs.RAST.CDS.2792 or ERR2221279.contigs.RAST.CDS.4441.
- 1-deoxy-D-xylulose 5-phosphate + H+ + NADPH <-> 2-C-methyl-D-erythritol 4-phosphate + NADP+ in the cytosol. 1-deoxy-D-xylulose reductoisomerase, reversible (EC 1.1.1.267), encoded by ERR2221279.contigs.RAST.CDS.4119 or ERR2221279.contigs.RAST.CDS.1115.
- 2-C-methyl-D-erythritol 4-phosphate + CTP + H+ -> 4-(cytidine 5-diphospho)-2-C-methyl-D-erythritol + Diphosphate in the cytosol. 2-C-methyl-D-erythritol 4-phosphate cytidylyltransferase (EC 2.7.7.60), encoded by ERR2221279.contigs.RAST.CDS.481 or ERR2221279.contigs.RAST.CDS.5505.
- 4-(cytidine 5-diphospho)-2-C-methyl-D-erythritol + ATP -> 2-phospho-4-(cytidine 5-diphospho)-2-C-methyl-D-erythritol + ADP + H+ in the cytosol. 4-(cytidine 5-diphospho)-2-C-methyl-D-erythritol kinase (EC 2.7.1.148), encoded by ERR2221279.contigs.RAST.CDS.3498 or ERR2221279.contigs.RAST.CDS.2034.
- 2-phospho-4-(cytidine 5-diphospho)-2-C-methyl-D-erythritol -> 2-C-methyl-D-erythritol 2,4-cyclodiphosphate + CMP in the cytosol. 2-C-methyl-D-erythritol 2,4-cyclodiphosphate synthase (EC 4.6.1.12), encoded by ERR2221279.contigs.RAST.CDS.2955.
- 2-C-methyl-D-erythritol 2,4-cyclodiphosphate + NADH -> 1-hydroxy-2-methyl-2-(E)-butenyl 4-diphosphate + H2O + NAD+ in the cytosol. 2C-methyl-D-erythritol 2,4 cyclodiphosphate dehydratase (EC 1.17.7.1), encoded by ERR2221279.contigs.RAST.CDS.4409 or ERR2221279.contigs.RAST.CDS.1647.
- 1-hydroxy-2-methyl-2-(E)-butenyl 4-diphosphate + H+ + NADH -> Dimethylallyl diphosphate + H2O + NAD+ in the cytosol. 1-hydroxy-2-methyl-2-(E)-butenyl 4-diphosphate reductase (dmpp) (EC 1.17.1.2), encoded by ERR2221279.contigs.RAST.CDS.5263 or ERR2221279.contigs.RAST.CDS.5264.
- 1-hydroxy-2-methyl-2-(E)-butenyl 4-diphosphate + H+ + NADPH <-> Dimethylallyl diphosphate + H2O + NADP+ in the cytosol. 4-hydroxy-3-methylbut-2-enyl diphosphate reductase (NADP), reversible (EC 1.17.1.2), encoded by ERR2221279.contigs.RAST.CDS.5263 or ERR2221279.contigs.RAST.CDS.5264.
- 1-hydroxy-2-methyl-2-(E)-butenyl 4-diphosphate + H+ + NADH -> H2O + Isopentenyl diphosphate + NAD+ in the cytosol. 1-hydroxy-2-methyl-2-(E)-butenyl 4-diphosphate reductase (ipdp) (EC 1.17.1.2), encoded by ERR2221279.contigs.RAST.CDS.5263 or ERR2221279.contigs.RAST.CDS.5264.
- 2-trans,6-trans,10-trans-geranylgeranyl diphosphate(3-) + Isopentenyl diphosphate -> all-trans-Pentaprenyl diphosphate + Diphosphate in the cytosol. geranylgeranyltranstransferase (EC 2.5.1.81), encoded by ERR2221279.contigs.RAST.CDS.5165 or ERR2221279.contigs.RAST.CDS.1549.
- Isopentenyl diphosphate + all-trans-Pentaprenyl diphosphate -> all-trans-Hexaprenyl diphosphate + Diphosphate in the cytosol. trans-pentaprenyltranstransferase (EC 2.5.1.90), encoded by ERR2221279.contigs.RAST.CDS.1549 or ERR2221279.contigs.RAST.CDS.5165.
- all-trans-Hexaprenyl diphosphate + Isopentenyl diphosphate -> all-trans-Heptaprenyl diphosphate + Diphosphate in the cytosol. trans-hexaprenyltranstransferase (EC 2.5.1.30), encoded by unknown gene and (ERR2221279.contigs.RAST.CDS.1549 or ERR2221279.contigs.RAST.CDS.5165).
- all-trans-Heptaprenyl diphosphate + Isopentenyl diphosphate -> all-trans-Octaprenyl diphosphate + Diphosphate in the cytosol. all-trans-Heptaprenyltransferase (EC 2.5.1.90), no gene assigned.
- 1-hydroxy-2-methyl-2-(E)-butenyl 4-diphosphate + H+ + NADPH -> H2O + Isopentenyl diphosphate + NADP+ in the cytosol. isopentenyl-diphosphateNAD(P)+ oxidoreductase (EC 1.17.1.2), encoded by ERR2221279.contigs.RAST.CDS.5263 or ERR2221279.contigs.RAST.CDS.5264.